blankName (QuantitativeBiology/ai-hackathon-humangem): Oxidative phosphorylation
Organism: Homo sapiens
10 reactions and 106 genes.

reaction | equation | compartment | EC | gene rule | PMID
diphosphate phosphohydrolase | H2O + PPi => H+ + 2 Pi | endoplasmic reticulum | 3.6.1.1 | LHPP or PPA2 or PRUNE1 or PPA1 | 10542310, 16300924
diphosphate phosphohydrolase | H2O + PPi => H+ + 2 Pi | cytosol | 3.6.1.1 | LHPP or PPA2 or PRUNE1 or PPA1 | 10542310, 16300924
diphosphate phosphohydrolase | H2O + PPi => H+ + 2 Pi | peroxisome | 3.6.1.1 | LHPP or PPA2 or PRUNE1 or PPA1 | 10542310, 16300924
MAR06911 | FADH2 + ubiquinone <=> FAD + ubiquinol | mitochondria | 1.5.5.1 | ETFA or ETFB or ETFDH or PRODH or PRODH2 or GPD2 or DHODH or CHDH | 34428349
diphosphate phosphohydrolase | H2O + PPi => H+ + 2 Pi | mitochondria | 3.6.1.1 | LHPP or PPA2 or PRUNE1 or PPA1 | 10542310, 16300924
ATP phosphohydrolase | ADP [mitochondria] + Pi [mitochondria] + 3 H+ [inner mitochondria] => ATP [mitochondria] + 2 H+ [mitochondria] + H2O [mitochondria] | several | 3.6.1.3, 3.6.1.5, 3.6.3.1, 3.6.3.10, 3.6.3.14, 3.6.3.8, 3.6.3.9, 3.6.4.3, 3.6.4.4, 3.6.4.6, 3.6.4.12, 3.6.4.13 | ATP5F1D and ATP5F1B and ATP5PB and ATP5F1E and ATP5MC2 and ATP5F1A and ATP5MC3 and ATP5PF and ATP5MJ and ATP5MC1 and ATP5F1C and ATP5MG and ATP5PD and ATP5ME and ATP5MK and MT-ATP6 and MT-ATP8 and ATP5MF and ATP5PO and ATP5MGL and ATP5F1EP2 | 2687158
NADH:ubiquinone oxidoreductase | 5 H+ [mitochondria] + NADH [mitochondria] + ubiquinone [mitochondria] => NAD+ [mitochondria] + ubiquinol [mitochondria] + 4 H+ [inner mitochondria] | several | 1.6.5.3 | NDUFAB1 and NDUFS1 and NDUFB4 and NDUFB2 and NDUFB7 and NDUFC1 and NDUFS8 and NDUFS7 and NDUFB3 and NDUFA8 and NDUFA1 and NDUFA5 and NDUFA10 and NDUFA2 and NDUFB5 and NDUFA9 and NDUFB10 and NDUFS6 and NDUFB11 and NDUFB9 and NDUFC2 and NDUFS2 and NDUFV3 and NDUFS4 and NDUFB6 and NDUFB8 and NDUFV1 and NDUFS5 and NDUFA3 and NDUFA11 and NDUFV2 and NDUFB1 and NDUFA12 and NDUFA6 and NDUFA13 and COXFA4 and MT-ND6 and MT-ND2 and MT-ND5 and MT-ND3 and MT-ND4 and MT-ND1 and MT-ND4L and NDUFS3 and NDUFA7 | 27626371, 12611891
ferrocytochrome-c:oxygen oxidoreductase | 4 ferrocytochrome C [mitochondria] + 8 H+ [mitochondria] + O2 [mitochondria] => 4 ferricytochrome C [mitochondria] + 2 H2O [mitochondria] + 4 H+ [inner mitochondria] | several | 1.9.3.1 | MT-CO1 and MT-CO2 and MT-CO3 and (COX4I1 or COX4I2) and COX5A and COX5B and (COX6A1 or COX6A2) and (COX6B1 or COX6B2) and COX6C and (COX7A1 or COX7A2) and COX7B and COX7B2 and COX7C and COX8A and COXFA4 | 3030416
MAR06918 | 2 ferricytochrome C [mitochondria] + 2 H+ [mitochondria] + ubiquinol [mitochondria] => 2 ferrocytochrome C [mitochondria] + ubiquinone [mitochondria] + 4 H+ [inner mitochondria] | several | 1.10.2.2 | UQCRC1 and UQCR11 and UQCRC2 and UQCRB and UQCRQ and UQCRFS1 and UQCRH and CYC1 and UQCR10 and MT-CYB | 459885
CYOOm3i | 4 ferrocytochrome C [mitochondria] + 7.92 H+ [mitochondria] + O2 [mitochondria] => 4 ferricytochrome C [mitochondria] + 1.96 H2O [mitochondria] + 0.02 O2- [mitochondria] + 4 H+ [inner mitochondria] | several | - | MT-CO1 and MT-CO2 and MT-CO3 and (COX4I1 or COX4I2) and COX5A and COX5B and (COX6A1 or COX6A2) and (COX6B1 or COX6B2) and COX6C and (COX7A1 or COX7A2) and COX7B and COX7B2 and COX7C and COX8A and COXFA4 | - Closed in the default model.

Genes: LHPP, PPA2, PRUNE1, PPA1, ETFA, ETFB, ETFDH, PRODH, PRODH2, GPD2, DHODH, CHDH, MT-CO1, MT-CO2, MT-CO3, COX4I1, COX4I2, COX5A, COX5B, COX6A1, COX6A2, COX6B1, COX6B2, COX6C, COX7A1, COX7A2, COX7B, COX7B2, COX7C, COX8A, COXFA4, ATP5F1D, ATP5F1B, ATP5PB, ATP5F1E, ATP5MC2, ATP5F1A, ATP5MC3, ATP5PF, ATP5MJ, ATP5MC1, ATP5F1C, ATP5MG, ATP5PD, ATP5ME, ATP5MK, MT-ATP6, MT-ATP8, ATP5MF, ATP5PO, ATP5MGL, ATP5F1EP2, UQCRC1, UQCR11, UQCRC2, UQCRB, UQCRQ, UQCRFS1, UQCRH, CYC1, UQCR10, MT-CYB, NDUFAB1, NDUFS1, NDUFB4, NDUFB2, NDUFB7, NDUFC1, NDUFS8, NDUFS7, NDUFB3, NDUFA8, NDUFA1, NDUFA5, NDUFA10, NDUFA2, NDUFB5, NDUFA9, NDUFB10, NDUFS6, NDUFB11, NDUFB9, NDUFC2, NDUFS2, NDUFV3, NDUFS4, NDUFB6, NDUFB8, NDUFV1, NDUFS5, NDUFA3, NDUFA11, NDUFV2, NDUFB1, NDUFA12, NDUFA6, NDUFA13, MT-ND6, MT-ND2, MT-ND5, MT-ND3, MT-ND4, MT-ND1, MT-ND4L, NDUFS3, NDUFA7